Pyrimidine metabolism in an organism or community that the file does not name
Subsystem of T_maritima_iLJ478 (ankueken/network_reduction_by_balanced_complexes), a genome-scale metabolic model of an organism or community that the file does not name. It holds 3 reactions.
The model file names no subsystems; reactions are grouped by the subsystem or pathway that their identifiers have in BiGG, VMH, KEGG or MetaCyc, so a group may be only a fragment of its pathway.

1. DCMP deaminase (DCMPDA_f), EC 3.5.4.12
   DCMP C9H12N3O7P + H+ + H2O => DUMP C9H11N2O8P + Ammonium  (cytosol)

2. Thymidylate synthase (FAD dependent) (TMDS3), EC 2.1.1.148
   H+ + DUMP C9H11N2O8P + 5,10-Methylenetetrahydrofolate + NADPH => DTMP C10H13N2O8P + 5,6,7,8-Tetrahydrofolate + NADP+  (cytosol)

3. DCMP deaminase (DCMPDA_b), EC 3.5.4.12
   DUMP C9H11N2O8P + Ammonium => DCMP C9H12N3O7P + H+ + H2O  (cytosol)